One subsystem of FNED7-bin-9 (celawson87/reverseEcology), a genome-scale metabolic model of an organism or community that the file does not name: 7 reactions and 5 genes.
The model file names no subsystems; reactions are grouped by the subsystem or pathway that their identifiers have in BiGG, VMH, KEGG or MetaCyc, so a group may be only a fragment of its pathway.

1. 5-Hydroxykynurenamine decarboxy-lyase, EC 4.1.1.28
   CO2 + 5-Hydroxykynurenamine <=> H+ + 5-Hydroxykynurenine  (cytosol)
   Genes: FNED7-bin-9_CDS_2649

2. 3-Hydroxy-L-kynurenine hydrolase, EC 3.7.1.3
   H2O + 3-Hydroxy-L-kynurenine => L-Alanine + H+ + 3-Hydroxyanthranilate  (cytosol)
   Genes: FNED7-bin-9_CDS_1622

3. Hydorogen-peroxide:hydrogen-peroxide oxidoreductase, EC 1.11.1.21, 1.11.1.6
   4 O2 + 2 3-Hydroxyanthranilate <=> 2 H2O2 + 2 H+ + 2 O2- + Cinnavalininate  (cytosol)
   Genes: FNED7-bin-9_CDS_2381

4. L-Tryptophan decarboxy-lyase, EC 4.1.1.105, 4.1.1.28
   L-Tryptophan + H+ => CO2 + Tryptamine  (cytosol)
   Genes: FNED7-bin-9_CDS_2691 or FNED7-bin-9_CDS_2649

5. 3 indol 3 ylpyruvate carboxy lyase 2 indol 3 ylacetaldehyde forming, EC 4.1.1.43, 4.1.1.74
   H+ + Indolepyruvate => CO2 + Indoleacetaldehyde  (cytosol)
   Genes: FNED7-bin-9_CDS_2691

6. 5-Hydroxy-L-tryptophan decarboxy-lyase, EC 4.1.1.28
   H+ + 5-Hydroxy-L-tryptophan <=> CO2 + Serotonin  (cytosol)
   Genes: FNED7-bin-9_CDS_2649

7. L-tryptophan:oxygen 2,3-oxidoreductase (decyclizing), EC 1.13.11.11, 1.13.11.52
   O2 + L-Tryptophan => N-Formylkynurenine  (cytosol)
   Genes: FNED7-bin-9_CDS_1621 or FNED7-bin-9_CDS_1621

Genes: FNED7-bin-9_CDS_2381, FNED7-bin-9_CDS_2649, FNED7-bin-9_CDS_1622, FNED7-bin-9_CDS_2691, FNED7-bin-9_CDS_1621

Subsystem: Tryptophan metabolism